kegg:Citrate cycle (TCA cycle) in Pseudomonas putida KT2440
Subsystem of Pseudomonas putida KT2440 merged with RP_model_1_4 (brsynth/rptools), a genome-scale metabolic model of Pseudomonas putida KT2440. It holds 7 reactions and 10 genes.

reaction | equation | compartment | EC | gene rule | PMID
R726C5D38 | pyruvate + ATP + hydrogencarbonate -> H(+) + oxaloacetate + ADP + phosphate | cytoplasm | 6.4.1.1 | Q88C36_PSEPK | -
R29CE564 | H(+) + NADH + oxaloacetate <-> NAD(+) + (S)-malate | cytoplasm | 1.1.1.299, 1.1.1.37 | MDH_PSEPK | -
RED78552D | H2O + fumarate <-> (S)-malate | cytoplasm | 4.2.1.2 | FUMC_PSEPK or Q88PA6_PSEPK or Q88PF3_PSEPK | -
RFA5C4F15 | H2O + acetyl-CoA + oxaloacetate -> H(+) + CoA + citrate | cytoplasm | 2.3.3.1, 2.3.3.16, 2.3.3.3 | Q88FA4_PSEPK | -
RCB2584A5 | citrate <-> H2O + cis-aconitate | cytoplasm | 4.2.1.3 | Q88KF1_PSEPK or Q88L24_PSEPK | -
R79C39036 | H2O + cis-aconitate <-> isocitrate | cytoplasm | 4.2.1.3 | Q88KF1_PSEPK or Q88L24_PSEPK | -
RA3DDFF9E | CoA + succinate + ATP <-> ADP + phosphate + succinyl-CoA | cytoplasm | 6.2.1.5 | Q88FB3_PSEPK and SUCC_PSEPK | -